One subsystem of Path2Models BMID000000142592, a genome-scale metabolic model of Leuconostoc carnosum (strain JB16): 2 reactions and 1 gene.
The model assigns no subsystems; reactions are grouped by the KEGG pathway of their KEGG reaction, so a group may be only a fragment of its pathway. Arrows are two-way because the pipeline did not curate directions.

reaction | equation | compartment | EC | gene rule | PMID
beta-alanine:2-oxoglutarate aminotransferase | 3-oxopropanoate + L-glutamate <-> beta-alanine zwitterion + 2-oxoglutarate | intracellular | 2.6.1.19, 2.6.1.55 | C270_05710 | -
L-Alanine:3-oxopropanoate aminotransferase | 3-oxopropanoate + L-alanine zwitterion <-> beta-alanine zwitterion + pyruvate | intracellular | 2.6.1.18 | C270_05710 | -

Subsystem: beta-Alanine metabolism